nitrate reduction I (denitrification) in an organism or community that the file does not name
Subsystem of ecoli_k12_genome (kshitijtandon/fisabio-gapseq-workshop), a genome-scale metabolic model of an organism or community that the file does not name. It holds 5 reactions and 8 genes.

1. nitric-oxide:ferricytochrome-c oxidoreductase (rxn00567_c0), EC 1.7.2.1, 1.9.3.2
   2 H+ [cytosol] + Cytochrome c2+ [cytosol] + Nitrite [extracellular space] → Cytochrome c3+ [cytosol] + H2O [extracellular space] + NO [extracellular space]
   Genes: NP_415262.1 or NP_415498.1

2. NarA (rxn12498_c0), EC 1.7.5.1
   Nitrate + Ubiquinol-8 → H2O + Nitrite + Ubiquinone-8  (cytosol)
   Genes: (NP_415742.1 or NP_415985.1) and (NP_415743.1 or NP_415984.1) and (NP_415745.1 or NP_415982.1)

3. nitric-oxide:ferricytochrome-c2 oxidoreductase (rxn05889_c0), EC 1.7.2.1, 1.9.3.2
   2 H+ + Nitrite + Ferrocytochrome c2 → H2O + Ferricytochrome c2 + NO  (cytosol)
   Genes: NP_415262.1 or NP_415498.1

4. nitric-oxide:oxidized azurin oxidoreductase (rxn05890_c0), EC 1.7.2.1, 1.9.3.2
   2 H+ + Nitrite + Reduced azurin → H2O + NO + Oxidized azurin  (cytosol)
   Genes: NP_415262.1 or NP_415498.1

5. Nitrite reductase (NO forming) (rxn90093_c0), EC 1.7.2.1, 1.9.3.2
   2 H+ + Cytochrome c2+ + Nitrite → H2O + Cytochrome c3+ + NO  (cytosol)
   Genes: NP_415262.1 or NP_415498.1

Genes: NP_415262.1, NP_415498.1, NP_415742.1, NP_415985.1, NP_415743.1, NP_415984.1, NP_415745.1, NP_415982.1